Carbon fixation in photosynthetic organisms - Actinomyces sp. HMT897
KEGG pathway acth00710
Organism: Actinomyces sp. HMT897 (Prokaryotes > Bacteria > Actinomycetota > Actinomyces)
Derived from the reference map by orthology, which does not show that the pathway is active here.
Only part of this genome's gene assignments is listed here.
Class: Metabolism > Energy metabolism

Reductive pentose phosphate cycle (Calvin cycle) (module M00165, partly present)
1. CO2 + D-Ribulose 1,5-bisphosphate => 3-Phospho-D-glycerate. Reaction R00024.
2. 3-Phospho-D-glycerate => 3-Phospho-D-glyceroyl phosphate. ATP + 3-Phospho-D-glycerate <=> ADP + 3-Phospho-D-glyceroyl phosphate (R01512, EC 2.7.2.3). Catalysed by phosphoglycerate kinase: JJJ15_00725.
3. 3-Phospho-D-glyceroyl phosphate => D-Glyceraldehyde 3-phosphate. D-Glyceraldehyde 3-phosphate + Orthophosphate + NAD+ <=> 3-Phospho-D-glyceroyl phosphate + NADH + H+ (R01061, EC 1.2.1.12). Catalysed by glyceraldehyde 3-phosphate dehydrogenase (phosphorylating): gap (JJJ15_00730).
4. D-Glyceraldehyde 3-phosphate <=> Glycerone phosphate (R01015, EC 5.3.1.1). Catalysed by triosephosphate isomerase (TIM): JJJ15_00720.
5. D-Glyceraldehyde 3-phosphate + Glycerone phosphate => D-Fructose 1,6-bisphosphate. D-Fructose 1,6-bisphosphate <=> Glycerone phosphate + D-Glyceraldehyde 3-phosphate (R01068, EC 4.1.2.13). Catalysed by fructose-bisphosphate aldolase, class I: JJJ15_03060; fructose-bisphosphate aldolase, class II: fbaA (JJJ15_08840).
6. D-Fructose 1,6-bisphosphate => D-Fructose 6-phosphate. Reaction R00762.
7. D-Fructose 6-phosphate + D-Glyceraldehyde 3-phosphate <=> D-Erythrose 4-phosphate + D-Xylulose 5-phosphate (R01067, EC 2.2.1.1). Catalysed by transketolase: JJJ15_03965.
8. D-Erythrose 4-phosphate + Glycerone phosphate => Sedoheptulose 1,7-bisphosphate. Sedoheptulose 1,7-bisphosphate <=> Glycerone phosphate + D-Erythrose 4-phosphate (R01829, EC 4.1.2.13). Catalysed by fructose-bisphosphate aldolase, class I: JJJ15_03060; fructose-bisphosphate aldolase, class II: fbaA.
9. From the product of step 7: D-Erythrose 4-phosphate + D-Fructose 6-phosphate => Sedoheptulose 7-phosphate + D-Glyceraldehyde 3-phosphate. Reaction R08575.
10. From the product of step 8: Sedoheptulose 1,7-bisphosphate => Sedoheptulose 7-phosphate. Reaction R01845.
11. Sedoheptulose 7-phosphate + D-Glyceraldehyde 3-phosphate <=> D-Ribose 5-phosphate + D-Xylulose 5-phosphate (R01641, EC 2.2.1.1). Catalysed by transketolase: JJJ15_03965.
12. D-Ribose 5-phosphate <=> D-Ribulose 5-phosphate (R01056, EC 5.3.1.6). Catalysed by ribose 5-phosphate isomerase B: JJJ15_08540, JJJ15_10710, JJJ15_11890.
13. From the product of step 11: D-Xylulose 5-phosphate => D-Ribulose 5-phosphate. D-Ribulose 5-phosphate <=> D-Xylulose 5-phosphate (R01529, EC 5.1.3.1). Catalysed by ribulose-phosphate 3-epimerase: rpe (JJJ15_00885).
14. D-Ribulose 5-phosphate => D-Ribulose 1,5-bisphosphate. Reaction R01523.

Further reactions
* Oxaloacetate => (S)-Malate. (S)-Malate + NAD+ <=> Oxaloacetate + NADH + H+ (R00342, EC 1.1.1.37). Catalysed by malate dehydrogenase: JJJ15_11670.
* Pyruvate => Phosphoenolpyruvate. ATP + Pyruvate + Orthophosphate <=> AMP + Phosphoenolpyruvate + Diphosphate (R00206, EC 2.7.9.1). Catalysed by pyruvate, orthophosphate dikinase: JJJ15_10235.
